One subsystem of Path2Models BMID000000141420, a genome-scale metabolic model of Pseudonocardia dioxanivorans (strain ATCC 55486 / DSM 44775 / JCM 13855 / CB1190): 1 reaction and 6 genes.
The model assigns no subsystems; reactions are grouped by the KEGG pathway of their KEGG reaction, so a group may be only a fragment of its pathway. Arrows are two-way because the pipeline did not curate directions.

1. R04257, EC 1.14.-.-
   piceatannol <-> trans-resveratrol  (intracellular)
   Genes: Psed_1700 or Psed_2030 or Psed_2535 or Psed_2618 or Psed_2740 or Psed_3788

Genes: Psed_1700, Psed_2030, Psed_2535, Psed_2618, Psed_2740, Psed_3788

Subsystem: Stilbenoid, diarylheptanoid and gingerol biosynthesis